# De Novo Triacylglycerol Biosynthesis TG(16:0/18:1(11Z)/18:1(9Z)) (SMP0073947, PW074963)

Organism: Bos taurus
Category: Metabolic

## Steps
1. NADH + Dihydroxyacetone phosphate + Hydrogen Ion => NAD + Glycerol 3-phosphate; catalysed by Glycerol-3-phosphate dehydrogenase [NAD(+)], cytoplasmic (GPD1)
2. Palmityl-CoA + Glycerol 3-phosphate => Coenzyme A + LPA(16:0/0:0); catalysed by Dihydroxyacetone phosphate acyltransferase (GNPAT)
3. Transport: LPA(16:0/0:0) [Mitochondrial Outer Membrane] => LPA(16:0/0:0) [Endoplasmic Reticulum Membrane]
4. LPA(16:0/0:0) + cis-Vaccenoyl-CoA => Coenzyme A + PA(16:0/18:1(11Z)); catalysed by 1-acyl-sn-glycerol-3-phosphate acyltransferase alpha (AGPAT1)
5. Water + PA(16:0/18:1(11Z)) => DG(16:0/18:1(11Z)/0:0) + Phosphate; catalysed by Lipin 1 (LPIN1)
6. DG(16:0/18:1(11Z)/0:0) + Oleoyl-CoA => Coenzyme A + TG(16:0/18:1(11Z)/18:1(9Z)); catalysed by Diacylglycerol O-acyltransferase 1 (DGAT1)

## Linked pathways
Glycolysis via Dihydroxyacetone phosphate

## Proteins
Glycerol-3-phosphate dehydrogenase [NAD(+)], cytoplasmic (GPD1, Q5EA88); Dihydroxyacetone phosphate acyltransferase (GNPAT, A4IF87); Lipin 1 (LPIN1, E1BPE8); Diacylglycerol O-acyltransferase 1 (DGAT1, Q8MK44); 1-acyl-sn-glycerol-3-phosphate acyltransferase alpha (AGPAT1, Q95JH2)

## Metabolites
Coenzyme A; DG(16:0/18:1(11Z)/0:0); Dihydroxyacetone phosphate; Glycerol 3-phosphate; Hydrogen Ion; LPA(16:0/0:0); NAD; NADH; Oleoyl-CoA; PA(16:0/18:1(11Z)); Palmityl-CoA; Phosphate; TG(16:0/18:1(11Z)/18:1(9Z)); Water; cis-Vaccenoyl-CoA

## Description
A triglyceride (TG, triacylglycerol, TAG, or triacylglyceride) is an ester derived from glycerol and three fatty acids. Triglycerides are the main constituents of body fat in humans and other animals, as well as vegetable fat. They are also present in the blood to enable the bidirectional transference of adipose fat and blood glucose from the liver, and are a major component of human skin oils (Wikipedia). De novo biosynthesis of triglycerides is also known as the phosphatidic acid pathway, and it is mainly associated with the liver and adipose tissue. All membrane-localized enzymes are coloured dark green in the image. First, dihydroxyacetone phosphate (or glycerone phosphate) from glycolysis is used by the cytosolic enzyme glycerol-3-phosphate dehydrogenase [NAD(+)] to synthesize sn-glycerol 3-phosphate. Second, the mitochondrial outer membrane enzyme glycerol-3-phosphate acyltransferase esterifies an acyl-group to the sn-1 position of sn-glycerol 3-phosphate to form 1-acyl-sn-glycerol 3-phosphate (lysophosphatidic acid or LPA). The next three steps are localized to the endoplasmic reticulum membrane. The enzyme 1-acyl-sn-glycerol-3-phosphate acyltransferase converts LPA into phosphatidic acid (1,2-diacyl-sn-glycerol 3-phosphate) by esterifying an acyl-group to the sn-2 position of the glycerol backbone. Next, magnesium-dependent phosphatidate phosphatase catalyzes the conversion of phosphatidic acid into diacylglycerol. Last, the enzyme diacylglycerol O-acyltransferase synthesizes triacylglycerol from diacylglycerol and a fatty acyl-CoA.